Phenylalanine metabolism in Chlamydia trachomatis Ia/SotonIa3
Subsystem of Path2Models BMID000000142280, a genome-scale metabolic model of Chlamydia trachomatis Ia/SotonIa3. It holds 1 reaction and 1 gene.
The model assigns no subsystems; reactions are grouped by the KEGG pathway of their KEGG reaction, so a group may be only a fragment of its pathway. Arrows are two-way because the pipeline did not curate directions.

1. L-Phenylalanine:2-oxoglutarate aminotransferase, EC 2.6.1.1, 2.6.1.24, 2.6.1.42, 2.6.1.5, 2.6.1.57, 2.6.1.58, 2.6.1.60, 2.6.1.7, 2.6.1.9
   2-oxoglutarate + L-phenylalanine <-> keto-phenylpyruvate + L-glutamate  (intracellular)
   Genes: MetaCyc_GJU4_672_MONOMER